One subsystem of C4GEM_v3 (hageman/DigiGEM), a genome-scale metabolic model of an organism or community that the file does not name: 14 reactions.

- GDP-mannose ⇌ GDP-L-galactose in the cytosol. GME (GDP-D-MANNOSE 3',5'-EPIMERASE), GDP-mannose 3,5-epimerase, NAD binding , catalytic (EC 5.1.3.18, 5.1.3.-), no gene assigned.
- GDP-L-gulose ⇌ GDP-L-galactose in the cytosol. GME (GDP-D-MANNOSE 3',5'-EPIMERASE); GDP-mannose 3,5-epimerase/ NAD binding / catalytic (EC 5.1.3.18, 5.1.3.-), no gene assigned.
- GDP-L-galactose + Orthophosphate → GDP + L-Galactose 1-phosphate in the cytosol. VTC2 (VITAMIN C DEFECTIVE 2)  [SP:Q8RWE8_ARATH], no gene assigned.
- H2O + L-Galactose 1-phosphate → L-Galactose + Orthophosphate in the cytosol. VTC4; 3'(2'),5'-bisphosphate nucleotidase/ L-galactose-1-phosphate phosphatase/ inositol or phosphatidylinositol phosphatase (EC 3.1.3.25, 3.1.3.-), no gene assigned.
- L-Galactose + NAD+ → H+ + L-Galactono-1,4-lactone + NADH in the cytosol. L-galactose dehydrogenase (L-GalDH) (EC 1.1.1.122), no gene assigned.
- 2 Ferricytochrome c + L-Galactono-1,4-lactone → Ascorbate + 2 Ferrocytochrome c in the cytosol. L-galactono-1,4-lactone dehydrogenase, putative (EC 1.3.2.3), no gene assigned.
- 2 Ascorbate + Oxygen → 2 H2O + 2 L-Dehydroascorbate in the cytosol. multi-copper oxidase type I family protein (EC 1.10.3.3), no gene assigned.
- 2 Ascorbate + NAD+ ⇌ H+ + 2 Monodehydroascorbate + NADH in the cytosol. monodehydroascorbate reductase, putative (mitochondrial) (EC 1.6.5.4), no gene assigned.
- Ascorbate + 2 Ferricytochrome c → 2 Ferrocytochrome c + 2 H+ + L-Dehydroascorbate in the cytosol. ATGLDH (L-GALACTONO-1,4-LACTONE DEHYDOROGENASE); FAD binding / catalytic/ oxidoreductase (EC 1.3.2.3), no gene assigned.
- Oxygen + myo-Inositol → D-Glucuronate + H2O in the cytosol. MIOX1 (MYO-INISITOL OXYGENASE), oxidoreductase (EC 1.13.99.1), no gene assigned.
- D-Glucuronolactone + 2 H2O + NAD+ ⇌ D-Glucarate + H+ + NADH in the cytosol. aldehyde dehydrogenase, mitochondrial (ALDH3) (EC 1.2.1.3), no gene assigned.
- (4R,5S)-4,5,6-Trihydroxy-2,3-dioxohexanoate + H2O ⇌ CO2 + L-Xylonate in the cytosol. 2,3-biphosphoglycerate-independent phosphoglycerate mutase family protein / phosphoglyceromutase family protein (EC 4.1.1.-), no gene assigned.
- (4R,5S)-4,5,6-Trihydroxy-2,3-dioxohexanoate + H2O ⇌ CO2 + L-Lyxonate in the cytosol. 2,3-biphosphoglycerate-independent phosphoglycerate mutase family protein / phosphoglyceromutase family protein (EC 4.1.1.-), no gene assigned.
- GDP-mannose ⇌ GDP-L-gulose in the cytosol. GME (GDP-D-MANNOSE 3',5'-EPIMERASE); GDP-mannose 3,5-epimerase/ NAD binding / catalytic (EC 5.1.3.18, 5.1.3.-), no gene assigned.

Subsystem: Ascorbate and aldarate metabolism